Cholesterol metabolism in Klebsiella pneumoniae UHKPC57
Subsystem of AGORA2 Klebsiella pneumoniae UHKPC57, a genome-scale metabolic model of Klebsiella pneumoniae UHKPC57, version 2.01. It holds 6 reactions and 11 genes.
Reactions are grouped by the subsystem they have in other AGORA2 strains.

reaction | equation | compartment | EC | gene rule | PMID
DMATT: Dimethylallyltranstransferase | Dimethylallyl diphosphate + Isopentenyl diphosphate → Geranyl diphosphate + Diphosphate | cytoplasm | 2.5.1.1 | (HK60_RS15060 or WP_004144907.1) and (WP_004144656.1 or HK60_RS16340) and unknown genes | -
GRTT: Geranyltranstransferase | Geranyl diphosphate + Isopentenyl diphosphate → Farnesyl diphosphate + Diphosphate | cytoplasm | 2.5.1.10 | (unknown gene and (HK60_RS15060 or WP_004144907.1) and (HK60_RS16340 or WP_004144656.1) and unknown gene) or WP_004144656.1 or HK60_RS16340 | -
FRTT: Farnesyltranstransferase | Farnesyl diphosphate + Isopentenyl diphosphate → 2-trans,6-trans,10-trans-geranylgeranyl diphosphate(3-) + Diphosphate | cytoplasm | 2.5.1.29 | WP_004144907.1 or HK60_RS15060 | -
FT: Farnesyltranstransferase (Trans, Trans, Cis-Geranylgeranyl Diphosphate-Generating) | Farnesyl diphosphate + Isopentenyl diphosphate → Diphosphate + trans,trans,cis-Geranylgeranyl diphosphate | cytoplasm | 2.5.1.- | HK60_RS00990 | -
SQLE: Squalene epoxidase (nad[c]) | proton + Nicotinamide adenine dinucleotide - reduced + O2 + squalene → (S)-2,3-epoxysqualene + Water + Nicotinamide adenine dinucleotide | cytoplasm | - | WP_002907771.1 or WP_004151785.1 or WP_022631271.1 or WP_002882894.1 | -
SSQEPXS: (S)-2,3-epoxysqualene synthase | lanosterol → (S)-2,3-epoxysqualene | cytoplasm | 5.4.99.7 | WP_022631273.1 or HK60_RS02970 | -